# Cardiolipin Biosynthesis CL(16:0/18:3(6Z,9Z,12Z)/20:3(8Z,11Z,14Z)/20:3(8Z,11Z,14Z)) (SMP0083824, PW084842)

Organism: Caenorhabditis elegans
Category: Metabolite Pathway / Metabolic

## Steps
1. NADH + Dihydroxyacetone phosphate + Hydrogen Ion => NAD + Glycerol 3-phosphate; enzyme: Glycerol-3-phosphate dehydrogenase [NAD(+)], cytoplasmic (gpdh-2)
2. Palmityl-CoA + Glycerol 3-phosphate => Coenzyme A + LPA(16:0/0:0); enzyme: Probable glycerol-3-phosphate acyltransferase, mitochondrial (acl-6)
3. LPA(16:0/0:0) + gamma-Linolenoyl-CoA => Coenzyme A + PA(16:0/18:3(6Z,9Z,12Z)); enzyme: Putative 1-acyl-sn-glycerol-3-phosphate acyltransferase acl-1 (acl-1)
4. Transport: PA(16:0/18:3(6Z,9Z,12Z)) [Mitochondrial Outer Membrane] => PA(16:0/18:3(6Z,9Z,12Z)) [Mitochondrial Inner Membrane]
5. PA(16:0/18:3(6Z,9Z,12Z)) + Cytidine triphosphate => CDP-DG(16:0/18:3(6Z,9Z,12Z)) + Pyrophosphate; enzyme: Phosphatidate cytidylyltransferase (cdgs-1); EC 2.7.7.41
6. CDP-DG(16:0/18:3(6Z,9Z,12Z)) + Glycerol 3-phosphate => Cytidine monophosphate + PGP(16:0/18:3(6Z,9Z,12Z)); enzyme: CDP-diacylglycerol--glycerol-3-phosphate 3-phosphatidyltransferase (pgs-1); EC 2.7.8.5
7. Water + PGP(16:0/18:3(6Z,9Z,12Z)) => PG(16:0/18:3(6Z,9Z,12Z)) + Phosphate; enzyme: Uncharacterized protein (F13D11.3)
8. PG(16:0/18:3(6Z,9Z,12Z)) + CDP-DG(20:3(8Z,11Z,14Z)/20:3(8Z,11Z,14Z)) => Cytidine monophosphate + CL(16:0/18:3(6Z,9Z,12Z)/20:3(8Z,11Z,14Z)/20:3(8Z,11Z,14Z)); enzyme: Probable cardiolipin synthase (CMP-forming) (crls-1)

## Linked pathways
Glycolysis via Dihydroxyacetone phosphate

## Proteins
Probable glycerol-3-phosphate dehydrogenase 2 (gpdh-2, P34517); Probable cardiolipin synthase (CMP-forming) (crls-1, O01916); Uncharacterized protein (F13D11.3, Q19388); CDP-diacylglycerol--glycerol-3-phosphate 3-phosphatidyltransferase (pgs-1, Q9BL79); Phosphatidate cytidylyltransferase (cdgs-1, P53439); Putative 1-acyl-sn-glycerol-3-phosphate acyltransferase acl-1 (acl-1, Q93841); Probable glycerol-3-phosphate acyltransferase, mitochondrial (acl-6, Q22949)

## Metabolites
CDP-DG(16:0/18:3(6Z,9Z,12Z)); CDP-DG(20:3(8Z,11Z,14Z)/20:3(8Z,11Z,14Z)); CL(16:0/18:3(6Z,9Z,12Z)/20:3(8Z,11Z,14Z)/20:3(8Z,11Z,14Z)); Coenzyme A; Cytidine monophosphate; Cytidine triphosphate; Dihydroxyacetone phosphate; Glycerol 3-phosphate; Hydrogen Ion; LPA(16:0/0:0); NAD; NADH; PA(16:0/18:3(6Z,9Z,12Z)); PG(16:0/18:3(6Z,9Z,12Z)); PGP(16:0/18:3(6Z,9Z,12Z)); Palmityl-CoA; Phosphate; Pyrophosphate; Water; gamma-Linolenoyl-CoA

## Summary
Cardiolipin (CL) is an important component of the inner mitochondrial membrane where it constitutes about 20% of the total lipid composition. It is essential for the optimal function of numerous enzymes that are involved in mitochondrial energy metabolism (Wikipedia). Cardiolipin biosynthesis occurs mainly in the mitochondria, but there also exists an alternative synthesis route for CDP-diacylglycerol that takes place in the endoplasmic reticulum. This second route may supplement this pathway. All membrane-localized enzymes are coloured dark green in the image. First, dihydroxyacetone phosphate (or glycerone phosphate) from glycolysis is used by the cytosolic enzyme glycerol-3-phosphate dehydrogenase [NAD(+)] to synthesize sn-glycerol 3-phosphate. Second, the mitochondrial outer membrane enzyme glycerol-3-phosphate acyltransferase esterifies an acyl-group to the sn-1 position of sn-glycerol 3-phosphate to form 1-acyl-sn-glycerol 3-phosphate (lysophosphatidic acid or LPA). Third, the enzyme 1-acyl-sn-glycerol-3-phosphate acyltransferase converts LPA into phosphatidic acid (PA or 1,2-diacyl-sn-glycerol 3-phosphate) by esterifying an acyl-group to the sn-2 position of the glycerol backbone. PA is then transferred to the inner mitochondrial membrane to continue cardiolipin synthesis. Fourth, magnesium-dependent phosphatidate cytidylyltransferase catalyzes the conversion of PA into CDP-diacylglycerol. Fifth, CDP-diacylglycerol--glycerol-3-phosphate 3-phosphatidyltransferase synthesizes phosphatidylglycerophosphate (PGP). Sixth, phosphatidylglycerophosphatase and protein-tyrosine phosphatase dephosphorylates PGP to form phosphatidylglycerol (PG). Last, cardiolipin synthase catalyzes the synthesis of cardiolipin by transferring a phosphatidyl group from a second CDP-diacylglycerol to PG.

## References
PMID 22409430, PMID 28978773, PMID 26121959, PMID 7906398, PMID 9851916, PMID 24449268